P2_F9 (Mvgnu/glyclact): Nucleotide Salvage Pathway
Organism: an organism or community that the file does not name
116 reactions and 96 genes.
The model file names no subsystems; reactions are grouped by the subsystem or pathway that their identifiers have in BiGG, VMH, KEGG or MetaCyc, so a group may be only a fragment of its pathway.

reaction | equation | compartment | EC | gene rule | PMID
Adenylate kinase | AMP + ATP <-> 2 ADP | cytosol | 2.7.4.3 | MMFFGEPD_05405 | -
Adenylate cyclase | ATP -> CAMP + Diphosphate | cytosol | 4.6.1.1 | MMFFGEPD_00802 or MMFFGEPD_01302 or MMFFGEPD_01850 or MMFFGEPD_02420 or MMFFGEPD_04647 | -
3',5'-cyclic-nucleotide phosphodiesterase | CAMP + H2O -> AMP + H+ | cytosol | 3.1.4.17, 3.1.4.53 | MMFFGEPD_00712 or MMFFGEPD_03227 or MMFFGEPD_05890 | -
ADPribose diphosphatase | ADPribose + H2O -> AMP + 2 H+ + Alpha-D-Ribose 5-phosphate | cytosol | 3.6.1.13 | MMFFGEPD_00214 or MMFFGEPD_00279 or MMFFGEPD_00753 or MMFFGEPD_02311 or MMFFGEPD_04257 or MMFFGEPD_04341 or MMFFGEPD_05288 | -
ATP amine hydrolysis (spontaneous) | ATP + H2O + H+ -> ITP + Ammonium | cytosol | 3.5.4.17, 3.5.4.18 | none (spontaneous) | -
Nucleoside-triphosphatase (ITP) | H2O + ITP -> H+ + IDP + Phosphate | cytosol | 3.6.1.5 | MMFFGEPD_00803 or MMFFGEPD_04039 | -
Nucleoside triphosphate pyrophosphorylase (itp) | H2O + ITP -> H+ + IMP + Diphosphate | cytosol | 3.6.1.-, 3.6.1.8, 3.6.1.9 | MMFFGEPD_04777 or MMFFGEPD_05605 | -
5'-nucleotidase (IMP) | H2O + IMP -> Inosine + Phosphate | cytosol | 3.1.3.5, 3.1.3.99 | MMFFGEPD_00273 | -
Inosine hydrolase | H2O + Inosine -> Hypoxanthine + D-Ribose | cytosol | 3.2.2.1, 3.2.2.2, 3.2.2.8 | MMFFGEPD_02032 or MMFFGEPD_02518 or MMFFGEPD_02902 or MMFFGEPD_04265 | -
Hypoxanthine phosphoribosyltransferase (Hypoxanthine) | Hypoxanthine + 5-Phospho-alpha-D-ribose 1-diphosphate -> IMP + Diphosphate | cytosol | 2.4.2.8 | MMFFGEPD_05549 or MMFFGEPD_05615 | -
Purine-nucleoside phosphorylase (Inosine) | Inosine + Phosphate <-> Hypoxanthine + Alpha-D-Ribose 1-phosphate | cytosol | 2.4.2.1, 2.4.2.15 | MMFFGEPD_00287 or MMFFGEPD_01278 | -
Purine-nucleoside phosphorylase (Deoxyinosine) | Deoxyinosine + Phosphate <-> 2-Deoxy-D-ribose 1-phosphate + Hypoxanthine | cytosol | 2.4.2.1, 2.4.2.4 | MMFFGEPD_00287 or MMFFGEPD_01278 | -
Deoxyuridine phosphorylase | Deoxyuridine + Phosphate <-> 2-Deoxy-D-ribose 1-phosphate + Uracil | cytosol | 2.4.2.1, 2.4.2.2, 2.4.2.3, 2.4.2.4 | MMFFGEPD_00912 | -
Purine-nucleoside phosphorylase (Deoxyadenosine) | Deoxyadenosine + Phosphate <-> 2-Deoxy-D-ribose 1-phosphate + Adenine | cytosol | 2.4.2.1 | MMFFGEPD_00287 or MMFFGEPD_01278 | -
Purine-nucleoside phosphorylase (Deoxyguanosine) | Deoxyguanosine + Phosphate <-> 2-Deoxy-D-ribose 1-phosphate + Guanine | cytosol | 2.4.2.1, 2.4.2.4 | MMFFGEPD_00287 or MMFFGEPD_01278 | -
Thymidine phosphorylase | Phosphate + Thymidine <-> 2-Deoxy-D-ribose 1-phosphate + Thymine | cytosol | 2.4.2.2, 2.4.2.4 | MMFFGEPD_00288 or MMFFGEPD_00912 | -
Guanine phosphoribosyltransferase | Guanine + 5-Phospho-alpha-D-ribose 1-diphosphate -> GMP + Diphosphate | cytosol | 2.4.2.22, 2.4.2.7, 2.4.2.8 | MMFFGEPD_05549 or MMFFGEPD_05615 | -
Guanylate kinase (GMP:ATP) | ATP + GMP <-> ADP + GDP | cytosol | 2.7.4.8 | MMFFGEPD_00513 | -
5'-nucleotidase (GMP) | GMP + H2O -> Guanosine + Phosphate | cytosol | 3.1.3.5 | MMFFGEPD_00036 or MMFFGEPD_00249 or MMFFGEPD_00273 or MMFFGEPD_05271 | -
Purine-nucleoside phosphorylase (Guanosine) | Guanosine + Phosphate <-> Guanine + Alpha-D-Ribose 1-phosphate | cytosol | 2.4.2.1, 2.4.2.15 | MMFFGEPD_00287 or MMFFGEPD_01278 | -
Purine-nucleoside phosphorylase (Adenosine) | Adenosine + Phosphate <-> Adenine + Alpha-D-Ribose 1-phosphate | cytosol | 2.4.2.1 | MMFFGEPD_00287 or MMFFGEPD_01278 or MMFFGEPD_02199 | -
Adenine deaminase | Adenine + H2O + H+ -> Hypoxanthine + Ammonium | cytosol | 3.5.4.2 | MMFFGEPD_01372 | -
Adenine phosphoribosyltransferase | Adenine + 5-Phospho-alpha-D-ribose 1-diphosphate -> AMP + Diphosphate | cytosol | 2.4.2.7, 2.4.2.8 | MMFFGEPD_05363 or MMFFGEPD_05595 | -
Purine-nucleoside phosphorylase (Xanthosine) | Phosphate + Xanthosine <-> Alpha-D-Ribose 1-phosphate + Xanthine | cytosol | 2.4.2.-, 2.4.2.1 | MMFFGEPD_00287 or MMFFGEPD_01278 | -
Pyrimidine-nucleoside phosphorylase (uracil) | Phosphate + Uridine <-> Alpha-D-Ribose 1-phosphate + Uracil | cytosol | 2.4.2.2, 2.4.2.3 | MMFFGEPD_00912 | -
Uracil phosphoribosyltransferase | 5-Phospho-alpha-D-ribose 1-diphosphate + Uracil -> Diphosphate + UMP | cytosol | 2.4.2.9 | MMFFGEPD_00494 or MMFFGEPD_03290 | -
5'-nucleotidase (UMP) | H2O + UMP -> Phosphate + Uridine | cytosol | 3.1.3.5 | MMFFGEPD_00036 or MMFFGEPD_00249 or MMFFGEPD_00273 or MMFFGEPD_01684 or MMFFGEPD_03197 or MMFFGEPD_05271 | -
Uridine kinase  ATPUridine | ATP + Uridine -> ADP + H+ + UMP | cytosol | 2.7.1.213, 2.7.1.48 | MMFFGEPD_02736 or MMFFGEPD_05334 | -
UMP kinase | ATP + UMP <-> ADP + UDP | cytosol | 2.7.4.14, 2.7.4.22, 2.7.4.4 | MMFFGEPD_00560 or MMFFGEPD_00994 or MMFFGEPD_01243 | -
Uridine kinase (GTP:Uridine) | GTP + Uridine -> GDP + H+ + UMP | cytosol | 2.7.1.48 | MMFFGEPD_02736 or MMFFGEPD_05334 | -
Xanthine phosphoribosyltransferase | 5-Phospho-alpha-D-ribose 1-diphosphate + Xanthine -> Diphosphate + Xanthosine 5'-phosphate | cytosol | 2.4.2.22, 2.4.2.8 | MMFFGEPD_01171 | -
5'-nucleotidase (XMP) | H2O + Xanthosine 5'-phosphate -> Phosphate + Xanthosine | cytosol | 3.1.3.5 | MMFFGEPD_00249 or MMFFGEPD_00273 or MMFFGEPD_05271 | -
Xanthosine hydrolase | H2O + Xanthosine -> D-Ribose + Xanthine | cytosol | 3.2.2.1 | MMFFGEPD_02032 or MMFFGEPD_02518 or MMFFGEPD_02902 or MMFFGEPD_04265 | -
Cytosine deaminase | Cytosine + H2O + H+ -> Ammonium + Uracil | cytosol | 3.5.4.1 | MMFFGEPD_01396 or MMFFGEPD_04784 | -
Cytidylate kinase (CMP) | ATP + CMP <-> ADP + CDP | cytosol | 2.7.4.14, 2.7.4.25 | MMFFGEPD_01243 | -
CDP phosphohydrolase | CDP + H2O -> CMP + H+ + Phosphate | cytosol | 3.6.1.5, 3.6.1.6 | MMFFGEPD_04971 | -
Nucleoside-diphosphate kinase (ATP:CDP) | ATP + CDP <-> ADP + CTP | cytosol | 2.7.4.6 | MMFFGEPD_01225 | -
Nucleoside-triphosphatase (CTP) | CTP + H2O -> CDP + H+ + Phosphate | cytosol | 3.6.1.15, 3.6.1.5 | MMFFGEPD_00803 or MMFFGEPD_04778 | -
Pyruvate kinase(4) | CDP + H+ + Phosphoenolpyruvate -> CTP + Pyruvate | cytosol | 2.7.1.40 | MMFFGEPD_01673 | -
Nucleoside triphosphate pyrophosphorylase (ctp) | CTP + H2O -> CMP + H+ + Diphosphate | cytosol | 3.6.1.65, 3.6.1.8, 3.6.1.9 | MMFFGEPD_00977 or MMFFGEPD_01422 or MMFFGEPD_02002 or MMFFGEPD_02409 or MMFFGEPD_03576 or MMFFGEPD_05605 | -
Ribonucleoside triphosphate reductase  CTP | CTP + Reduced thioredoxin -> DCTP + H2O + Oxidized thioredoxin | cytosol | 1.17.4.2 | MMFFGEPD_02967 or MMFFGEPD_03912 or MMFFGEPD_04038 or MMFFGEPD_04316 | -
Nucleoside-diphosphate kinase (ATP:dCDP) | ATP + DCDP <-> ADP + DCTP | cytosol | 2.7.4.6 | MMFFGEPD_01225 | -
Nucleoside triphosphate pyrophosphorylase (dctp) | DCTP + H2O -> DCMP + H+ + Diphosphate | cytosol | 3.6.1.12, 3.6.1.65, 3.6.1.9 | MMFFGEPD_00977 or MMFFGEPD_01422 or MMFFGEPD_02002 or MMFFGEPD_02409 or MMFFGEPD_03576 or MMFFGEPD_05605 | -
Cytidylate kinase (dCMP) | ATP + DCMP <-> ADP + DCDP | cytosol | 2.7.4.13, 2.7.4.14, 2.7.4.25 | MMFFGEPD_01243 | -
5'-nucleotidase (dCMP) | DCMP + H2O -> Deoxycytidine + Phosphate | cytosol | 3.1.3.5, 3.1.3.89 | MMFFGEPD_00249 or MMFFGEPD_00273 or MMFFGEPD_05271 | -
Deoxycytidine deaminase | Deoxycytidine + H2O + H+ -> Deoxyuridine + Ammonium | cytosol | 3.5.4.5 | MMFFGEPD_00071 | -
Deoxyuridine kinase (ATP:Deoxyuridine) | ATP + Deoxyuridine -> ADP + DUMP + H+ | cytosol | 2.7.1.145, 2.7.1.21 | MMFFGEPD_03273 | -
5'-nucleotidase (dUMP) | DUMP + H2O -> Deoxyuridine + Phosphate | cytosol | 3.1.3.5, 3.1.3.89 | MMFFGEPD_00249 or MMFFGEPD_01684 or MMFFGEPD_03197 | -
Thymidylate synthase | DUMP + 5,10-Methylenetetrahydrofolate -> 7,8-Dihydrofolate + DTMP | cytosol | 2.1.1.45 | MMFFGEPD_03039 | -
DTMP kinase | ATP + DTMP <-> ADP + DTDP | cytosol | 2.7.4.12, 2.7.4.13, 2.7.4.9 | MMFFGEPD_05579 | -
Nucleoside-diphosphate kinase (ATP:dTDP) | ATP + DTDP <-> ADP + DTTP | cytosol | 2.7.4.6 | MMFFGEPD_01225 | -
Nucleoside triphosphate pyrophosphorylase (dttp) | DTTP + H2O -> DTMP + H+ + Diphosphate | cytosol | 3.6.1.19, 3.6.1.9 | MMFFGEPD_04749 or MMFFGEPD_05605 | -
5'-nucleotidase (dTMP) | DTMP + H2O -> Phosphate + Thymidine | cytosol | 3.1.3.35, 3.1.3.5, 3.1.3.89 | MMFFGEPD_00249 or MMFFGEPD_00273 or MMFFGEPD_01684 or MMFFGEPD_03197 or MMFFGEPD_05271 | -
Thymidine kinase (ATP:thymidine) | ATP + Thymidine -> ADP + DTMP + H+ | cytosol | 2.7.1.145, 2.7.1.21 | MMFFGEPD_03273 | -
Uridylate kinase (dUMP) | ATP + DUMP <-> ADP + DUDP | cytosol | 2.7.4.13, 2.7.4.4, 2.7.4.9 | MMFFGEPD_00994 or MMFFGEPD_04659 | -
Nucleoside-diphosphate kinase (ATP:dUDP) | ATP + DUDP <-> ADP + DUTP | cytosol | 2.7.4.6 | MMFFGEPD_01225 | -
Ribonucleoside-triphosphate reductase (CTP) (flavodoxin) | CTP + Flavodoxin (reduced) - obsolete -> DCTP + Flavodoxin (oxidized) - obsolete + H2O | cytosol | - | MMFFGEPD_04254 or MMFFGEPD_04316 or (MMFFGEPD_04254 and MMFFGEPD_04316) | -
Ribonucleoside-diphosphate reductase (CDP) | CDP + Reduced thioredoxin -> DCDP + H2O + Oxidized thioredoxin | cytosol | 1.17.4.1 | MMFFGEPD_02140 or MMFFGEPD_02967 or MMFFGEPD_04038 or MMFFGEPD_04992 or (MMFFGEPD_04990 and MMFFGEPD_04992) or (MMFFGEPD_04991 and MMFFGEPD_04994) | -
Diguanylate cyclase | 2 GTP -> Cyclic diguanosine monophosphate + 2 Diphosphate | cytosol | - | MMFFGEPD_00331 or MMFFGEPD_01322 or MMFFGEPD_01323 or MMFFGEPD_03191 or MMFFGEPD_03255 or MMFFGEPD_03303 or MMFFGEPD_05876 | -
GTP amine hydrolysis (spontaneous) | GTP + H2O + H+ -> Ammonium + XTP | cytosol | - | none (spontaneous) | -
Nucleoside triphosphate pyrophosphorylase (xtp) | H2O + XTP -> H+ + Diphosphate + Xanthosine 5'-phosphate | cytosol | 3.6.1.-, 3.6.1.66 | MMFFGEPD_04777 | -
Guanylate cyclase | GTP -> 3',5'-Cyclic GMP + Diphosphate | cytosol | 4.6.1.1, 4.6.1.2 | MMFFGEPD_00331 or MMFFGEPD_00802 or MMFFGEPD_02420 or MMFFGEPD_03191 or MMFFGEPD_05977 | -
3',5'-cyclic-nucleotide phosphodiesterase | 3',5'-Cyclic GMP + H2O -> GMP + H+ | cytosol | 3.1.4.17, 3.1.4.35 | MMFFGEPD_00712 or MMFFGEPD_03227 or MMFFGEPD_05890 or MMFFGEPD_05977 | -
Linear diguanylate phosphodiesterase | 5-Phosphoguanylyl(3->5)guanosine + H2O -> 2 GMP + H+ | cytosol | - | - | -
Nucleoside diphosphatase  GDP | GDP + H2O -> GMP + H+ + Phosphate | cytosol | 3.6.1.42, 3.6.1.5, 3.6.1.6 | MMFFGEPD_02385 or MMFFGEPD_04971 | -
Nucleoside diphosphatase  UDP | H2O + UDP -> H+ + Phosphate + UMP | cytosol | 3.1.3.2, 3.6.1.5, 3.6.1.6, 3.6.1.9 | MMFFGEPD_04971 | -
Nucleoside-diphosphate kinase (ATP:GDP) | ATP + GDP <-> ADP + GTP | cytosol | 2.7.4.6 | MMFFGEPD_01225 | -
Nucleoside-diphosphate kinase (ATP:UDP) | ATP + UDP <-> ADP + UTP | cytosol | 2.7.4.6 | MMFFGEPD_01225 | -
Nucleoside triphosphate pyrophosphorylase (utp) | H2O + UTP -> H+ + Diphosphate + UMP | cytosol | 3.6.1.8, 3.6.1.9 | MMFFGEPD_04749 or MMFFGEPD_05605 | -
Ribonucleoside triphosphate reductase  UTP | Reduced thioredoxin + UTP -> DUTP + H2O + Oxidized thioredoxin | cytosol | 1.17.4.2 | MMFFGEPD_02967 or MMFFGEPD_03912 or MMFFGEPD_04038 or MMFFGEPD_04316 | -
Ribonucleoside-triphosphate reductase (UTP) (flavodoxin) | Flavodoxin (reduced) - obsolete + UTP -> DUTP + Flavodoxin (oxidized) - obsolete + H2O | cytosol | - | MMFFGEPD_04254 or MMFFGEPD_04316 or (MMFFGEPD_04254 and MMFFGEPD_04316) | -
Nicotinate-nucleotide adenylyltransferase | ATP + H+ + Nicotinate D-ribonucleotide <-> Deamino-NAD+ + Diphosphate | cytosol | 2.7.7.1, 2.7.7.18 | MMFFGEPD_00040 or MMFFGEPD_01422 | -
5'-nucleotidase (XMP) | H2O + Xanthosine 5'-phosphate -> Phosphate + Xanthosine | periplasm | 3.1.3.5 | MMFFGEPD_00273 | -
5'-nucleotidase (IMP) | H2O + IMP -> Inosine + Phosphate | periplasm | 3.1.3.5, 3.1.3.99 | MMFFGEPD_00273 | -
5'-nucleotidase (dIMP) (periplasm) | DIMP C10H12N4O7P + H2O -> Deoxyinosine + Phosphate | periplasm | - | MMFFGEPD_00273 | -
5'-nucleotidase (dUMP) | DUMP + H2O -> Deoxyuridine + Phosphate | periplasm | 3.1.3.5, 3.1.3.89 | MMFFGEPD_00273 | -
5'-nucleotidase (UMP) | H2O + UMP -> Phosphate + Uridine | periplasm | 3.1.3.5 | MMFFGEPD_00273 | -
5'-nucleotidase (dCMP) | DCMP + H2O -> Deoxycytidine + Phosphate | periplasm | 3.1.3.5, 3.1.3.89 | MMFFGEPD_00273 | -
5'-nucleotidase (CMP) | CMP + H2O -> Cytidine + Phosphate | cytosol | 3.1.3.5, 3.1.3.91 | MMFFGEPD_00036 or MMFFGEPD_00249 or MMFFGEPD_00273 or MMFFGEPD_05271 | -
Cytidine deaminase | Cytidine + H2O + H+ -> Ammonium + Uridine | cytosol | 3.5.4.5 | MMFFGEPD_00071 | -
ATP:cytidine 5'-phosphotransferase | ATP + Cytidine -> ADP + CMP + H+ | cytosol | 2.7.1.213, 2.7.1.48 | MMFFGEPD_02736 or MMFFGEPD_05334 | -
Cytidine kinase (GTP) | Cytidine + GTP -> CMP + GDP + H+ | cytosol | 2.7.1.213, 2.7.1.48 | MMFFGEPD_02736 or MMFFGEPD_05334 | -
5'-nucleotidase (CMP) | CMP + H2O -> Cytidine + Phosphate | periplasm | 3.1.3.5, 3.1.3.91 | MMFFGEPD_00273 | -
5'-nucleotidase (dTMP) | DTMP + H2O -> Phosphate + Thymidine | periplasm | 3.1.3.35, 3.1.3.5, 3.1.3.89 | MMFFGEPD_00273 | -
5'-nucleotidase (dAMP) | DAMP + H2O -> Deoxyadenosine + Phosphate | periplasm | 3.1.3.5, 3.1.3.89 | MMFFGEPD_00273 | -
5'-nucleotidase (AMP) | AMP + H2O -> Adenosine + Phosphate | cytosol | 3.1.3.5 | MMFFGEPD_00036 or MMFFGEPD_00249 or MMFFGEPD_00273 or MMFFGEPD_05271 | -
Adenosine deaminase | Adenosine + H2O + H+ -> Inosine + Ammonium | cytosol | 3.5.4.4 | MMFFGEPD_01396 | -
Adenosine kinase | Adenosine + ATP -> ADP + AMP + H+ | cytosol | 2.7.1.20, 2.7.1.74 | MMFFGEPD_05917 | -
5'-nucleotidase (AMP) | AMP + H2O -> Adenosine + Phosphate | periplasm | 3.1.3.5 | MMFFGEPD_00273 | -
5'-nucleotidase (dGMP) | DGMP + H2O -> Deoxyguanosine + Phosphate | periplasm | 3.1.3.5, 3.1.3.89 | MMFFGEPD_00273 | -
5'-nucleotidase (GMP) | GMP + H2O -> Guanosine + Phosphate | periplasm | 3.1.3.5 | MMFFGEPD_00273 | -
Nucleoside-triphosphatase (GTP) | GTP + H2O -> GDP + H+ + Phosphate | cytosol | 3.6.1.15, 3.6.1.5, 3.6.5.1, 3.6.5.2, 3.6.5.3, 3.6.5.4, 3.6.5.5, 3.6.5.6 | MMFFGEPD_00572 or MMFFGEPD_00790 or MMFFGEPD_00803 or MMFFGEPD_00885 or MMFFGEPD_05261 or MMFFGEPD_05429 or (MMFFGEPD_00426 and MMFFGEPD_05428 and MMFFGEPD_05429) | -
Nucleoside triphosphate pyrophosphorylase (gtp) | GTP + H2O -> GMP + H+ + Diphosphate | cytosol | 3.6.1.-, 3.6.1.8, 3.6.1.9 | MMFFGEPD_05520 or MMFFGEPD_05605 | -
Nucleoside triphosphate pyrophosphorylase (atp) | ATP + H2O -> AMP + H+ + Diphosphate | cytosol | 3.6.1.8, 3.6.1.9 | MMFFGEPD_05605 | -
Pyruvate kinase(2) | H+ + Phosphoenolpyruvate + UDP -> Pyruvate + UTP | cytosol | 2.7.1.40 | MMFFGEPD_01673 | -
Pyruvate kinase(3) | GDP + H+ + Phosphoenolpyruvate -> GTP + Pyruvate | cytosol | 2.7.1.40 | MMFFGEPD_01673 | -
Ribonucleoside-diphosphate reductase (ADP) | ADP + Reduced thioredoxin -> DADP + H2O + Oxidized thioredoxin | cytosol | 1.17.4.1 | MMFFGEPD_02140 or MMFFGEPD_02967 or MMFFGEPD_04038 or MMFFGEPD_04992 or (MMFFGEPD_04990 and MMFFGEPD_04992) or (MMFFGEPD_04991 and MMFFGEPD_04994) | -
Deoxyadenylate kinase | ATP + DAMP <-> ADP + DADP | cytosol | 2.7.4.11, 2.7.4.13, 2.7.4.3 | MMFFGEPD_05405 | -
Nucleoside-diphosphate kinase (ATP:dADP) | ATP + DADP <-> ADP + DATP | cytosol | 2.7.4.6 | MMFFGEPD_01225 | -
DATP amine hydrolysis (spontaneous) | DATP + H2O + H+ -> DITP(4-) + Ammonium | cytosol | - | none (spontaneous) | -
Nucleoside-triphosphatase (dITP) | DITP(4-) + H2O -> DIDP; 2'-deoxyinosine-5'-diphosphate(3-) + H+ + Phosphate | cytosol | - | MMFFGEPD_04039 or MMFFGEPD_04777 | -
Nucleoside triphosphate pyrophosphorylase (ditp) | DITP(4-) + H2O -> DIMP C10H12N4O7P + H+ + Diphosphate | cytosol | 3.6.1.-, 3.6.1.66 | MMFFGEPD_04777 or MMFFGEPD_05605 | -
5'-nucleotidase (dIMP) | DIMP C10H12N4O7P + H2O -> Deoxyinosine + Phosphate | cytosol | - | - | -
Nucleoside triphosphate pyrophosphorylase (datp) | DATP + H2O -> DAMP + H+ + Diphosphate | cytosol | 3.6.1.19, 3.6.1.9 | MMFFGEPD_02338 or MMFFGEPD_05605 | -
5'-nucleotidase (dAMP) | DAMP + H2O -> Deoxyadenosine + Phosphate | cytosol | 3.1.3.5, 3.1.3.89 | MMFFGEPD_00249 or MMFFGEPD_00273 | -
Deoxyadenosine deaminase | Deoxyadenosine + H2O + H+ -> Deoxyinosine + Ammonium | cytosol | 3.5.4.4 | MMFFGEPD_01396 | -
Ribonucleoside-diphosphate reductase (GDP) | GDP + Reduced thioredoxin -> DGDP + H2O + Oxidized thioredoxin | cytosol | 1.17.4.1 | MMFFGEPD_02140 or MMFFGEPD_02967 or MMFFGEPD_04038 or MMFFGEPD_04992 or (MMFFGEPD_04990 and MMFFGEPD_04992) or (MMFFGEPD_04991 and MMFFGEPD_04994) | -
Deoxyguanylate kinase (dGMP:ATP) | ATP + DGMP <-> ADP + DGDP | cytosol | 2.7.4.12, 2.7.4.13, 2.7.4.8 | MMFFGEPD_00513 | -
Nucleoside-diphosphate kinase (ATP:dGDP) | ATP + DGDP <-> ADP + DGTP | cytosol | 2.7.4.6 | MMFFGEPD_01225 | -
Nucleoside triphosphate pyrophosphorylase (dgtp) | DGTP + H2O -> DGMP + H+ + Diphosphate | cytosol | 3.6.1.-, 3.6.1.19, 3.6.1.9 | MMFFGEPD_05520 or MMFFGEPD_05605 | -
5'-nucleotidase (dGMP) | DGMP + H2O -> Deoxyguanosine + Phosphate | cytosol | 3.1.3.5, 3.1.3.89 | MMFFGEPD_00249 or MMFFGEPD_00273 or MMFFGEPD_05271 | -
Ribonucleoside-diphosphate reductase (UDP) | Reduced thioredoxin + UDP -> DUDP + H2O + Oxidized thioredoxin | cytosol | 1.17.4.1 | MMFFGEPD_02140 or MMFFGEPD_02967 or MMFFGEPD_04038 or MMFFGEPD_04992 or (MMFFGEPD_04990 and MMFFGEPD_04992) or (MMFFGEPD_04991 and MMFFGEPD_04994) | -
Ribonucleoside triphosphate reductase  ATP | ATP + Reduced thioredoxin -> DATP + H2O + Oxidized thioredoxin | cytosol | 1.17.4.2 | MMFFGEPD_02967 or MMFFGEPD_03912 or MMFFGEPD_04038 or MMFFGEPD_04316 | -
Ribonucleoside-triphosphate reductase (ATP) (flavodoxin) | ATP + Flavodoxin (reduced) - obsolete -> DATP + Flavodoxin (oxidized) - obsolete + H2O | cytosol | - | MMFFGEPD_04254 or MMFFGEPD_04316 or (MMFFGEPD_04254 and MMFFGEPD_04316) | -
Ribonucleoside triphosphate reductase  GTP | GTP + Reduced thioredoxin -> DGTP + H2O + Oxidized thioredoxin | cytosol | 1.17.4.2 | MMFFGEPD_02967 or MMFFGEPD_03912 or MMFFGEPD_04038 or MMFFGEPD_04316 | -
Ribonucleoside-triphosphate reductase (GTP) (flavodoxin) | Flavodoxin (reduced) - obsolete + GTP -> DGTP + Flavodoxin (oxidized) - obsolete + H2O | cytosol | - | MMFFGEPD_04254 or MMFFGEPD_04316 or (MMFFGEPD_04254 and MMFFGEPD_04316) | -

Genes: MMFFGEPD_01396, MMFFGEPD_01372, MMFFGEPD_05405, MMFFGEPD_00802, MMFFGEPD_01302, MMFFGEPD_01850, MMFFGEPD_02420, MMFFGEPD_04647, MMFFGEPD_05917, MMFFGEPD_00214, MMFFGEPD_00279, MMFFGEPD_00753, MMFFGEPD_02311, MMFFGEPD_04257, MMFFGEPD_04341, MMFFGEPD_05288, MMFFGEPD_05363, MMFFGEPD_05595, MMFFGEPD_04971, MMFFGEPD_04784, MMFFGEPD_00071, MMFFGEPD_02736, MMFFGEPD_05334, MMFFGEPD_01243, MMFFGEPD_00513, MMFFGEPD_00331, MMFFGEPD_01322, MMFFGEPD_01323, MMFFGEPD_03191, MMFFGEPD_03255, MMFFGEPD_03303, MMFFGEPD_05876, MMFFGEPD_05579, MMFFGEPD_03273, MMFFGEPD_00912, MMFFGEPD_05977, MMFFGEPD_05549, MMFFGEPD_05615, MMFFGEPD_02032, MMFFGEPD_02518, MMFFGEPD_02902, MMFFGEPD_04265, MMFFGEPD_02385, MMFFGEPD_01225, MMFFGEPD_00040, MMFFGEPD_01422, MMFFGEPD_00249, MMFFGEPD_01684, MMFFGEPD_03197, MMFFGEPD_00273, MMFFGEPD_05271, MMFFGEPD_00036, MMFFGEPD_00803, MMFFGEPD_04039, MMFFGEPD_04777, MMFFGEPD_00572, MMFFGEPD_00790, MMFFGEPD_00885, MMFFGEPD_05261, MMFFGEPD_05429, MMFFGEPD_00426, MMFFGEPD_05428, MMFFGEPD_04778, MMFFGEPD_05520, MMFFGEPD_05605, MMFFGEPD_00977, MMFFGEPD_02002, MMFFGEPD_02409, MMFFGEPD_03576, MMFFGEPD_02338, MMFFGEPD_04749, MMFFGEPD_00712, MMFFGEPD_03227, MMFFGEPD_05890, MMFFGEPD_00287, MMFFGEPD_01278, MMFFGEPD_02199, MMFFGEPD_01673, MMFFGEPD_02140, MMFFGEPD_02967, MMFFGEPD_04038, MMFFGEPD_04992, MMFFGEPD_04990, MMFFGEPD_04991, MMFFGEPD_04994, MMFFGEPD_03912, MMFFGEPD_04316, MMFFGEPD_04254, MMFFGEPD_00288, MMFFGEPD_03039, MMFFGEPD_00560, MMFFGEPD_00994, MMFFGEPD_00494, MMFFGEPD_03290, MMFFGEPD_04659, MMFFGEPD_01171